Aminobenzoate degradation in Acidaminococcus massiliensis (metagenomic species pangenome msp_0488)
Subsystem of Gut microbiome atlas model msp_0488, a genome-scale metabolic model of Acidaminococcus massiliensis (metagenomic species pangenome msp_0488). It holds 5 reactions.
The model file names no subsystems; reactions are grouped by the subsystem or pathway that their identifiers have in BiGG, VMH, KEGG or MetaCyc, so a group may be only a fragment of its pathway.

1. 4-Hydroxybenzoate carboxy-lyase (rxn00921), EC 4.1.1.61
   H+ + 4-Hydroxybenzoate → CO2 + Phenol  (cytosol)

2. Benzoyl phosphate phosphohydrolase (rxn01034), EC 3.6.1.7
   H2O + Benzoyl phosphate → Phosphate + 2 H+ + Benzoate  (cytosol)

3. Nitrile aminohydrolase (rxn03870), EC 3.5.5.1
   2 H2O + Cyanobenzene ⇌ NH3 + Benzoate  (cytosol)

4. NADPH:p-benzoquinone oxidoreductase (rxn03558), EC 1.6.5.6, 1.6.5.2
   NADPH + H+ + Chinone → NADP + Quinol  (cytosol)

5. Acylamide aminohydrolase (rxn03869), EC 3.5.1.4
   H2O + Benzamide → NH3 + Benzoate  (cytosol)